Purine metabolism - Salmonella enterica subsp. enterica serovar Enteritidis P125109
KEGG pathway set00230
Organism: Salmonella enterica subsp. enterica serovar Enteritidis P125109 (Prokaryotes > Bacteria > Enterobacteria > Salmonella)
Genes are placed on KEGG's reference pathway by orthology. The organism may not use every step.
Class: Metabolism > Nucleotide metabolism

[De novo purine biosynthesis, PRPP + glutamine => IMP (module M00048, complete in this genome)]
1. 5-Phospho-alpha-D-ribose 1-diphosphate + L-Glutamine => 5-Phosphoribosylamine. 5-Phosphoribosylamine + Diphosphate + L-Glutamate <=> L-Glutamine + 5-Phospho-alpha-D-ribose 1-diphosphate + H2O (R01072, EC 2.4.2.14). Catalysed by amidophosphoribosyltransferase: purF (SEN2344).
2. 5-Phosphoribosylamine => 5'-Phosphoribosylglycinamide. ATP + 5-Phosphoribosylamine + Glycine <=> ADP + Orthophosphate + 5'-Phosphoribosylglycinamide (R04144, EC 6.3.4.13). Catalysed by phosphoribosylamine---glycine ligase: purD (SEN3961).
3. 5'-Phosphoribosylglycinamide => 5'-Phosphoribosyl-N-formylglycinamide. 10-Formyltetrahydrofolate + 5'-Phosphoribosylglycinamide <=> Tetrahydrofolate + 5'-Phosphoribosyl-N-formylglycinamide (R04325, EC 2.1.2.2). Catalysed by phosphoribosylglycinamide formyltransferase 1: purN (SEN2481). Alternatively: Formate + ATP + 5'-Phosphoribosylglycinamide <=> ADP + Orthophosphate + 5'-Phosphoribosyl-N-formylglycinamide (R06974, EC 6.3.1.21). Catalysed by phosphoribosylglycinamide formyltransferase 2: purT (SEN1120).
4. 5'-Phosphoribosyl-N-formylglycinamide => 2-(Formamido)-N1-(5'-phosphoribosyl)acetamidine. ATP + 5'-Phosphoribosyl-N-formylglycinamide + L-Glutamine + H2O <=> ADP + Orthophosphate + 2-(Formamido)-N1-(5'-phosphoribosyl)acetamidine + L-Glutamate (R04463, EC 6.3.5.3). Catalysed by phosphoribosylformylglycinamidine synthase: purG (SEN2545).
5. 2-(Formamido)-N1-(5'-phosphoribosyl)acetamidine => Aminoimidazole ribotide. ATP + 2-(Formamido)-N1-(5'-phosphoribosyl)acetamidine <=> ADP + Orthophosphate + Aminoimidazole ribotide (R04208, EC 6.3.3.1). Catalysed by phosphoribosylformylglycinamidine cyclo-ligase: purM (SEN2480).
6. Aminoimidazole ribotide => 5-Carboxyamino-1-(5-phospho-D-ribosyl)imidazole. ATP + Aminoimidazole ribotide + HCO3- <=> ADP + Orthophosphate + 5-Carboxyamino-1-(5-phospho-D-ribosyl)imidazole (R07404, EC 6.3.4.18). Catalysed by 5-(carboxyamino)imidazole ribonucleotide synthase: purK (SEN0514).
7. 5-Carboxyamino-1-(5-phospho-D-ribosyl)imidazole <=> 1-(5-Phospho-D-ribosyl)-5-amino-4-imidazolecarboxylate (R07405, EC 5.4.99.18). Catalysed by 5-(carboxyamino)imidazole ribonucleotide mutase: purE (SEN0515).
8. 1-(5-Phospho-D-ribosyl)-5-amino-4-imidazolecarboxylate <=> 1-(5'-Phosphoribosyl)-5-amino-4-(N-succinocarboxamide)-imidazole. ATP + 1-(5-Phospho-D-ribosyl)-5-amino-4-imidazolecarboxylate + L-Aspartate <=> ADP + Orthophosphate + 1-(5'-Phosphoribosyl)-5-amino-4-(N-succinocarboxamide)-imidazole (R04591, EC 6.3.2.6). Catalysed by phosphoribosylaminoimidazole-succinocarboxamide synthase: purC (SEN2466).
9. 1-(5'-Phosphoribosyl)-5-amino-4-(N-succinocarboxamide)-imidazole <=> 1-(5'-Phosphoribosyl)-5-amino-4-imidazolecarboxamide. 1-(5'-Phosphoribosyl)-5-amino-4-(N-succinocarboxamide)-imidazole <=> Fumarate + 1-(5'-Phosphoribosyl)-5-amino-4-imidazolecarboxamide (R04559, EC 4.3.2.2). Catalysed by adenylosuccinate lyase: purB (SEN1817).
10. 1-(5'-Phosphoribosyl)-5-amino-4-imidazolecarboxamide => 1-(5'-Phosphoribosyl)-5-formamido-4-imidazolecarboxamide. 10-Formyltetrahydrofolate + 1-(5'-Phosphoribosyl)-5-amino-4-imidazolecarboxamide <=> Tetrahydrofolate + 1-(5'-Phosphoribosyl)-5-formamido-4-imidazolecarboxamide (R04560, EC 2.1.2.3). Catalysed by phosphoribosylaminoimidazolecarboxamide formyltransferase / IMP cyclohydrolase: purH (SEN3962).
11. 1-(5'-Phosphoribosyl)-5-formamido-4-imidazolecarboxamide <=> IMP. IMP + H2O <=> 1-(5'-Phosphoribosyl)-5-formamido-4-imidazolecarboxamide (R01127, EC 3.5.4.10). Catalysed by phosphoribosylaminoimidazolecarboxamide formyltransferase / IMP cyclohydrolase: purH.

[Guanine ribonucleotide biosynthesis, IMP => GDP,GTP (module M00050, complete in this genome)]
1. IMP => Xanthosine 5'-phosphate. IMP + NAD+ + H2O <=> Xanthosine 5'-phosphate + NADH + H+ (R01130, EC 1.1.1.205). Catalysed by IMP dehydrogenase: guaB (SEN2491).
2. Xanthosine 5'-phosphate => GMP. ATP + Xanthosine 5'-phosphate + Ammonia <=> AMP + Diphosphate + GMP (R01230, EC 6.3.5.2). Catalysed by GMP synthase (glutamine-hydrolysing): guaA (SEN2490), yfeJ (SEN2418). Alternatively: ATP + Xanthosine 5'-phosphate + L-Glutamine + H2O <=> AMP + Diphosphate + GMP + L-Glutamate (R01231, EC 6.3.5.2). Catalysed by GMP synthase (glutamine-hydrolysing): guaA, yfeJ.
3. GMP <=> GDP. ATP + GMP <=> ADP + GDP (R00332, EC 2.7.4.8). Catalysed by guanylate kinase: gmk (SEN3562).
4. GDP <=> GTP. ATP + GDP <=> ADP + GTP (R00330, EC 2.7.4.6). Catalysed by nucleoside-diphosphate kinase: ndk (SEN2506).

[Adenine ribonucleotide biosynthesis, IMP => ADP,ATP (module M00049, complete in this genome)]
1. IMP => N6-(1,2-Dicarboxyethyl)-AMP. GTP + IMP + L-Aspartate <=> GDP + Orthophosphate + N6-(1,2-Dicarboxyethyl)-AMP (R01135, EC 6.3.4.4). Catalysed by adenylosuccinate synthase: purA (SEN4132).
2. N6-(1,2-Dicarboxyethyl)-AMP => AMP. N6-(1,2-Dicarboxyethyl)-AMP <=> Fumarate + AMP (R01083, EC 4.3.2.2). Catalysed by adenylosuccinate lyase: purB.
3. AMP <=> ADP. ATP + AMP <=> 2 ADP (R00127, EC 2.7.4.3). Catalysed by adenylate kinase: adk (SEN0469).
4. ADP <=> ATP. ATP + NDP <=> ADP + Nucleoside triphosphate (R00331, EC 2.7.4.6). Catalysed by nucleoside-diphosphate kinase: ndk.

[Deoxyribonucleotide biosynthesis, ADP/GDP/CDP/UDP => dATP/dGTP/dCTP/dUTP (module M00053, complete in this genome)]
1. ADP => dADP. dADP + Thioredoxin disulfide + H2O <=> Thioredoxin + ADP (R02017, EC 1.17.4.1). Catalysed by ribonucleoside-diphosphate reductase alpha chain: nrdE (SEN2652), nrdA (SEN2259); ribonucleoside-diphosphate reductase beta chain: nrdF (SEN2653), nrdB (SEN2260).
2. dADP <=> dATP. ATP + dADP <=> ADP + dATP (R01137, EC 2.7.4.6). Catalysed by nucleoside-diphosphate kinase: ndk.
3. New starting compound: GDP => dGDP. dGDP + Thioredoxin disulfide + H2O <=> GDP + Thioredoxin (R02019, EC 1.17.4.1). Catalysed by ribonucleoside-diphosphate reductase alpha chain: nrdE, nrdA; ribonucleoside-diphosphate reductase beta chain: nrdF, nrdB.
4. dGDP <=> dGTP. ATP + dGDP <=> ADP + dGTP (R01857, EC 2.7.4.6). Catalysed by nucleoside-diphosphate kinase: ndk.
5. New starting compound: CDP => dCDP. dCDP + Thioredoxin disulfide + H2O <=> Thioredoxin + CDP (R02024, EC 1.17.4.1). Catalysed by ribonucleoside-diphosphate reductase alpha chain: nrdE, nrdA; ribonucleoside-diphosphate reductase beta chain: nrdF, nrdB.
6. dCDP => dCTP. ATP + dCDP <=> ADP + dCTP (R02326, EC 2.7.4.6). Catalysed by nucleoside-diphosphate kinase: ndk.
7. New starting compound: UDP => dUDP. dUDP + Thioredoxin disulfide + H2O <=> Thioredoxin + UDP (R02018, EC 1.17.4.1). Catalysed by ribonucleoside-diphosphate reductase alpha chain: nrdE, nrdA; ribonucleoside-diphosphate reductase beta chain: nrdF, nrdB.
8. dUDP => dUTP. ATP + dUDP <=> ADP + dUTP (R02331, EC 2.7.4.6). Catalysed by nucleoside-diphosphate kinase: ndk.

[Adenine ribonucleotide degradation, AMP => Urate (module M00958, partly present)]
1. AMP => IMP. Reaction R00181. No gene is listed for this step.
2. IMP => Inosine. IMP + H2O <=> Inosine + Orthophosphate (R01126, EC 3.1.3.5, 3.1.3.-). Catalysed by 5'-nucleotidase: nagD (SEN0645); 5'/3'-nucleotidase: surE (SEN2766); 5'-nucleotidase / UDP-sugar diphosphatase: ushA (SEN0475); GMP/IMP 5'-nucleotidase: yrfG (SEN3322).
3. From the substrate of step 1: AMP => Adenosine. AMP + H2O <=> Adenosine + Orthophosphate (R00183, EC 3.1.3.5). Catalysed by 5'-nucleotidase: nagD; 5'/3'-nucleotidase: surE; 5'-nucleotidase / UDP-sugar diphosphatase: ushA.
4. Adenosine => Inosine. Adenosine + H2O <=> Inosine + Ammonia (R01560, EC 3.5.4.4). Catalysed by adenosine deaminase: add (SEN1584); purine-nucleoside/S-methyl-5'-thioadenosine phosphorylase / adenosine deaminase: yfiH (SEN2584).
5. Inosine <=> Hypoxanthine. Inosine + Orthophosphate <=> Hypoxanthine + alpha-D-Ribose 1-phosphate (R01863, EC 2.4.2.1). Catalysed by purine-nucleoside phosphorylase: xapA (SEN2403); purine-nucleoside phosphorylase: deoD (SEN4331); purine-nucleoside/S-methyl-5'-thioadenosine phosphorylase / adenosine deaminase: yfiH; purine/pyrimidine-nucleoside phosphorylase: yaiE (SEN0374).
6. Hypoxanthine => Xanthine. Reaction R01768 or R01769. No gene is listed for this step.
7. Xanthine => Urate. Reaction R02103 or R02107. No gene is listed for this step.

[Guanine ribonucleotide degradation, GMP => Urate (module M00959, partly present)]
1. GMP => Guanosine. GMP + H2O <=> Guanosine + Orthophosphate (R01227, EC 3.1.3.5, 3.1.3.-). Catalysed by 5'-nucleotidase: nagD; 5'/3'-nucleotidase: surE; 5'-nucleotidase / UDP-sugar diphosphatase: ushA; GMP/IMP 5'-nucleotidase: yrfG.
2. Guanosine <=> Guanine. Guanosine + Orthophosphate <=> Guanine + alpha-D-Ribose 1-phosphate (R02147, EC 2.4.2.1). Catalysed by purine-nucleoside phosphorylase: xapA; purine-nucleoside phosphorylase: deoD; purine-nucleoside/S-methyl-5'-thioadenosine phosphorylase / adenosine deaminase: yfiH; purine/pyrimidine-nucleoside phosphorylase: yaiE.
3. Guanine => Xanthine. Reaction R01676. No gene is listed for this step.
4. Xanthine => Urate. Reaction R02103 or R02107. No gene is listed for this step.

[Further reactions]
5-Hydroxyisourate => 5-Hydroxy-2-oxo-4-ureido-2,5-dihydro-1H-imidazole-5-carboxylate. 5-Hydroxyisourate + H2O <=> 5-Hydroxy-2-oxo-4-ureido-2,5-dihydro-1H-imidazole-5-carboxylate (R06601, EC 3.5.2.17). Catalysed by 5-hydroxyisourate hydrolase: SEN0961.
(S)-Allantoin <=> Allantoate. (S)-Allantoin + H2O <=> Allantoate (R02425, EC 3.5.2.5). Catalysed by allantoinase: allB (SEN0504).
D-Ribose 5-phosphate => 5-Phospho-alpha-D-ribose 1-diphosphate. ATP + D-Ribose 5-phosphate <=> AMP + 5-Phospho-alpha-D-ribose 1-diphosphate (R01049, EC 2.7.6.1). Catalysed by ribose-phosphate pyrophosphokinase: prsA (SEN1259).
1-(5'-Phosphoribosyl)-5-amino-4-imidazolecarboxamide <=> 5-Amino-4-imidazolecarboxyamide. 1-(5'-Phosphoribosyl)-5-amino-4-imidazolecarboxamide + Diphosphate <=> 5-Amino-4-imidazolecarboxyamide + 5-Phospho-alpha-D-ribose 1-diphosphate (R04378, EC 2.4.2.7). Catalysed by adenine phosphoribosyltransferase: apt (SEN0464).
AMP => Adenine. AMP + H2O <=> Adenine + D-Ribose 5-phosphate (R00182, EC 3.2.2.4). Catalysed by AMP nucleosidase: amn (SEN2007); pyrimidine/purine-5'-nucleotide nucleosidase: ygdH (SEN2813).
Hypoxanthine => IMP. IMP + Diphosphate <=> Hypoxanthine + 5-Phospho-alpha-D-ribose 1-diphosphate (R01132, EC 2.4.2.8). Catalysed by hypoxanthine phosphoribosyltransferase: hpt (SEN0175).
Adenine <=> Deoxyadenosine. Deoxyadenosine + Orthophosphate <=> Adenine + 2-Deoxy-D-ribose 1-phosphate (R02557, EC 2.4.2.1). Catalysed by purine-nucleoside phosphorylase: xapA; purine-nucleoside phosphorylase: deoD.
dAMP <=> dADP. ATP + dAMP <=> ADP + dADP (R01547, EC 2.7.4.3). Catalysed by adenylate kinase: adk.
dAMP <=> Deoxyadenosine. dAMP + H2O <=> Deoxyadenosine + Orthophosphate (R02088, EC 3.1.3.5, 3.1.3.89). Catalysed by 5'-nucleotidase: nagD; 5'/3'-nucleotidase: surE; 5'-nucleotidase: SEN1960; 5'-deoxynucleotidase: SEN2314; 5'-nucleotidase / UDP-sugar diphosphatase: ushA.
Deoxyadenosine => Deoxyinosine. Deoxyadenosine + H2O <=> Deoxyinosine + Ammonia (R02556, EC 3.5.4.4). Catalysed by adenosine deaminase: add.
Deoxyinosine <=> Hypoxanthine. Deoxyinosine + Orthophosphate <=> Hypoxanthine + 2-Deoxy-D-ribose 1-phosphate (R02748, EC 2.4.2.1). Catalysed by purine-nucleoside phosphorylase: xapA; purine-nucleoside phosphorylase: deoD.
AMP <=> Adenine. AMP + Diphosphate <=> Adenine + 5-Phospho-alpha-D-ribose 1-diphosphate (R00190, EC 2.4.2.7). Catalysed by adenine phosphoribosyltransferase: apt.
Inosine <=> IMP. ATP + Inosine <=> ADP + IMP (R01131, EC 2.7.1.73). Catalysed by inosine kinase: gsk (SEN0472).
Adenosine <=> Adenine. Adenosine + Orthophosphate <=> Adenine + alpha-D-Ribose 1-phosphate (R01561, EC 2.4.2.1). Catalysed by purine-nucleoside phosphorylase: xapA; purine-nucleoside phosphorylase: deoD; purine-nucleoside/S-methyl-5'-thioadenosine phosphorylase / adenosine deaminase: yfiH; purine/pyrimidine-nucleoside phosphorylase: yaiE.
Xanthine => Xanthosine 5'-phosphate. Xanthosine 5'-phosphate + Diphosphate <=> Xanthine + 5-Phospho-alpha-D-ribose 1-diphosphate (R02142, EC 2.4.2.22, 2.4.2.8). Catalysed by hypoxanthine phosphoribosyltransferase: hpt; xanthine phosphoribosyltransferase: gpt (SEN0300).
Xanthosine 5'-phosphate => Xanthosine. Xanthosine 5'-phosphate + H2O <=> Xanthosine + Orthophosphate (R02719, EC 3.1.3.5). Catalysed by 5'-nucleotidase: nagD; 5'/3'-nucleotidase: surE; 5'-nucleotidase / UDP-sugar diphosphatase: ushA.
Xanthosine <=> Xanthine. Xanthosine + Orthophosphate <=> Xanthine + alpha-D-Ribose 1-phosphate (R02297, EC 2.4.2.1). Catalysed by purine-nucleoside phosphorylase: xapA; purine-nucleoside phosphorylase: deoD; purine/pyrimidine-nucleoside phosphorylase: yaiE.
Allantoate => (S)-Ureidoglycine. Allantoate + H2O <=> (S)-Ureidoglycine + Ammonia + CO2 (R02423, EC 3.5.3.9). Catalysed by allantoate deiminase: allC (SEN0508).
(S)-Ureidoglycine => (S)-Ureidoglycolate. (S)-Ureidoglycine + H2O <=> (S)-Ureidoglycolate + Ammonia (R05554, EC 3.5.3.26). Catalysed by (S)-ureidoglycine aminohydrolase: ylbA (SEN0507).
(S)-Ureidoglycolate <=> Urea + Glyoxylate. (S)-Ureidoglycolate <=> Glyoxylate + Urea (R00776, EC 4.3.2.3). Catalysed by ureidoglycolate lyase: allA (SEN0496).
(S)-Ureidoglycolate => Oxalureate. (S)-Ureidoglycolate + NAD+ <=> Oxalureate + NADH + H+ (R02935, EC 1.1.1.350). Catalysed by ureidoglycolate dehydrogenase (NAD+): allD (SEN0509).
Carbamoyl phosphate => HCO3- + Ammonia. ATP + Ammonia + HCO3- <=> ADP + Carbamoyl phosphate + H2O (R00150, EC 2.7.2.2). Catalysed by carbamate kinase: arcC (SEN0513), SEN4217.
(S)-Ureidoglycolate => Oxalureate. (S)-Ureidoglycolate + NADP+ <=> Oxalureate + NADPH + H+ (R02936, EC 1.1.1.154). Catalysed by ureidoglycolate dehydrogenase (NAD+): allD.
P1,P4-Bis(5'-adenosyl)tetraphosphate => ADP. P1,P4-Bis(5'-adenosyl)tetraphosphate + H2O <=> 2 ADP (R00125, EC 3.6.1.41). Catalysed by bis(5'-nucleosyl)-tetraphosphatase (symmetrical): apaH (SEN0090).
ATP => AMP. ATP + H2O <=> AMP + Diphosphate (R00087, EC 3.6.1.9). Catalysed by nucleoside triphosphate diphosphatase: mazG (SEN2793).
ATP => 3',5'-Cyclic AMP. ATP <=> 3',5'-Cyclic AMP + Diphosphate (R00089, EC 4.6.1.1). Catalysed by adenylate cyclase, class 1: cyaA (SEN3740).
3',5'-Cyclic AMP => AMP. 3',5'-Cyclic AMP + H2O <=> AMP (R00191, EC 3.1.4.53). Catalysed by 3',5'-cyclic-AMP phosphodiesterase: icc (SEN3026).
ATP => dATP. ATP + Formate <=> dATP + CO2 + H2O (R11634, EC 1.1.98.6). Catalysed by ribonucleoside-triphosphate reductase (formate): nrdD (SEN4202).
GMP => IMP. IMP + Ammonia + NADP+ <=> GMP + NADPH + H+ (R01134, EC 1.7.1.7). Catalysed by GMP reductase: guaC (SEN0145).
GMP <=> Guanosine. ATP + Guanosine <=> ADP + GMP (R01228, EC 2.7.1.73). Catalysed by inosine kinase: gsk.
Guanine => GMP. GMP + Diphosphate <=> Guanine + 5-Phospho-alpha-D-ribose 1-diphosphate (R01229, EC 2.4.2.22, 2.4.2.8). Catalysed by hypoxanthine phosphoribosyltransferase: hpt; xanthine phosphoribosyltransferase: gpt.
dGTP => dGMP. dGTP + H2O <=> dGMP + Diphosphate (R01855, EC 3.6.1.-). Catalysed by XTP/dITP diphosphohydrolase: yggV (SEN2946).
dGMP <=> Deoxyguanosine. dGMP + H2O <=> Deoxyguanosine + Orthophosphate (R01968, EC 3.1.3.5, 3.1.3.89). Catalysed by 5'-nucleotidase: nagD; 5'/3'-nucleotidase: surE; 5'-nucleotidase: SEN1960; 5'-deoxynucleotidase: SEN2314; 5'-nucleotidase / UDP-sugar diphosphatase: ushA.
dGMP <=> dGDP. ATP + dGMP <=> ADP + dGDP (R02090, EC 2.7.4.8). Catalysed by guanylate kinase: gmk.
N6-Succino-2-amino-2'-deoxyadenylate => dZMP. N6-Succino-2-amino-2'-deoxyadenylate <=> dZMP + Fumarate (R12851, EC 4.3.2.2). Catalysed by adenylosuccinate lyase: purB.
dZMP => dZDP. dZMP + ATP <=> dZDP + ADP (R12852, EC 2.7.4.8). Catalysed by guanylate kinase: gmk.
dZDP => dZTP. dZDP + ATP <=> dZTP + ADP (R12853, EC 2.7.4.6). Catalysed by nucleoside-diphosphate kinase: ndk.
Deoxyguanosine <=> Guanine. Deoxyguanosine + Orthophosphate <=> Guanine + 2-Deoxy-D-ribose 1-phosphate (R01969, EC 2.4.2.1). Catalysed by purine-nucleoside phosphorylase: xapA; purine-nucleoside phosphorylase: deoD.
dGTP => Deoxyguanosine. dGTP + H2O <=> Deoxyguanosine + Triphosphate (R01856, EC 3.1.5.1). Catalysed by dGTPase: dgt (SEN0213).
GTP => GMP. GTP + H2O <=> GMP + Diphosphate (R00426, EC 3.6.1.9). Catalysed by nucleoside triphosphate diphosphatase: mazG.
GTP => Guanosine 3'-diphosphate 5'-triphosphate. ATP + GTP <=> AMP + Guanosine 3'-diphosphate 5'-triphosphate (R00429, EC 2.7.6.5). Catalysed by GTP pyrophosphokinase: relA (SEN2801); GTP diphosphokinase / guanosine-3',5'-bis(diphosphate) 3'-diphosphatase: spoT (SEN3564).
Guanosine 3'-diphosphate 5'-triphosphate <=> Guanosine 3',5'-bis(diphosphate). Guanosine 3'-diphosphate 5'-triphosphate + H2O <=> Guanosine 3',5'-bis(diphosphate) + Orthophosphate (R03409, EC 3.6.1.11, 3.6.1.40). Catalysed by exopolyphosphatase / guanosine-5'-triphosphate,3'-diphosphate pyrophosphatase: gppA (SEN3719), ppx (SEN2483).
Guanosine 3',5'-bis(diphosphate) <=> GDP. Guanosine 3',5'-bis(diphosphate) + H2O <=> GDP + Diphosphate (R00336, EC 3.1.7.2). Catalysed by GTP diphosphokinase / guanosine-3',5'-bis(diphosphate) 3'-diphosphatase: spoT.
GTP => 3',5'-Cyclic GMP. GTP <=> 3',5'-Cyclic GMP + Diphosphate (R00434, EC 4.6.1.1). Catalysed by adenylate cyclase, class 1: cyaA.
GTP => dGTP. GTP + Formate <=> dGTP + CO2 + H2O (R11633, EC 1.1.98.6). Catalysed by ribonucleoside-triphosphate reductase (formate): nrdD.
ITP => IDP. ITP + H2O <=> IDP + Orthophosphate (R00719, EC 3.6.1.73). Catalysed by inosine/xanthosine triphosphatase: yjjX (SEN4340).
IDP <=> ITP. ATP + IDP <=> ADP + ITP (R00722, EC 2.7.4.6). Catalysed by nucleoside-diphosphate kinase: ndk.
ITP => IMP. ITP + H2O <=> IMP + Diphosphate (R00720, EC 3.6.1.66). Catalysed by XTP/dITP diphosphohydrolase: yggV; nucleoside triphosphate diphosphatase: mazG.
ADP-ribose => D-Ribose 5-phosphate. ADP-ribose + H2O <=> AMP + D-Ribose 5-phosphate (R01054, EC 3.6.1.13, 3.6.1.-). Catalysed by ADP-ribose diphosphatase: yqiE (SEN3028); ADP compounds hydrolase: yrfE (SEN3320).
alpha-D-Ribose 1-phosphate <=> D-Ribose 5-phosphate (R01057, EC 5.4.2.2, 5.4.2.7). Catalysed by phosphoglucomutase: pgm (SEN0662); phosphopentomutase: deoB (SEN4330).
XTP => Xanthosine 5'-phosphate. XTP + H2O <=> Xanthosine 5'-phosphate + Diphosphate (R02720, EC 3.6.1.66). Catalysed by XTP/dITP diphosphohydrolase: yggV.
dIDP <=> dITP. ATP + dIDP <=> ADP + dITP (R03530, EC 2.7.4.6). Catalysed by nucleoside-diphosphate kinase: ndk.
dITP => 2'-Deoxyinosine 5'-phosphate. dITP + H2O <=> 2'-Deoxyinosine 5'-phosphate + Diphosphate (R03531, EC 3.6.1.66). Catalysed by XTP/dITP diphosphohydrolase: yggV.
2',3'-Cyclic AMP => 3'-AMP. 2',3'-Cyclic AMP + H2O <=> 3'-AMP (R03537, EC 3.1.4.16). Catalysed by 2',3'-cyclic-nucleotide 2'-phosphodiesterase / 3'-nucleotidase: cpdB (SEN4171).
3'-AMP => Adenosine. 3'-AMP + H2O <=> Adenosine + Orthophosphate (R01562, EC 3.1.3.6). Catalysed by 2',3'-cyclic-nucleotide 2'-phosphodiesterase / 3'-nucleotidase: cpdB; 5'/3'-nucleotidase: surE.
2',3'-Cyclic GMP => Guanosine 3'-phosphate. 2',3'-Cyclic GMP + H2O <=> Guanosine 3'-phosphate (R05135, EC 3.1.4.16). Catalysed by 2',3'-cyclic-nucleotide 2'-phosphodiesterase / 3'-nucleotidase: cpdB.
Guanosine 3'-phosphate => Guanosine. Guanosine 3'-phosphate + H2O <=> Guanosine + Orthophosphate (R02148, EC 3.1.3.6). Catalysed by 2',3'-cyclic-nucleotide 2'-phosphodiesterase / 3'-nucleotidase: cpdB; 5'/3'-nucleotidase: surE.
Sulfate => Adenylyl sulfate. ATP + Sulfate <=> Diphosphate + Adenylyl sulfate (R00529, EC 2.7.7.4). Catalysed by sulfate adenylyltransferase subunit 1: cysN (SEN2773); sulfate adenylyltransferase subunit 2: cysD (SEN2774).
Adenylyl sulfate => 3'-Phosphoadenylyl sulfate. ATP + Adenylyl sulfate <=> ADP + 3'-Phosphoadenylyl sulfate (R00509, EC 2.7.1.25). Catalysed by adenylylsulfate kinase: cysC (SEN2772).

[Modules complete in this genome]
De novo purine biosynthesis, PRPP + glutamine => IMP (M00048)
Adenine ribonucleotide biosynthesis, IMP => ADP,ATP (M00049)
Guanine ribonucleotide biosynthesis, IMP => GDP,GTP (M00050)
Deoxyribonucleotide biosynthesis, ADP/GDP/CDP/UDP => dATP/dGTP/dCTP/dUTP (M00053)
PRPP biosynthesis, ribose-5P => PRPP (M00005)
